AGORA2 Bacillus thuringiensis MC28: Glycine, serine, alanine, and threonine metabolism
Organism: Bacillus thuringiensis MC28
23 reactions and 30 genes.

reaction | equation | compartment | EC | gene rule | PMID
aspartate kinase, irreversible | L-aspartate + ATP -> 4-Phospho-L-aspartate + ADP | cytosol | - | 1195464.3.1021.peg or 1195464.3.3023.peg | -
aspartate-semialdehyde dehydrogenase | L-Aspartate 4-semialdehyde + NADP+ + phosphate <-> 4-Phospho-L-aspartate + H+ + NADPH | cytosol | 1.2.1.11 | 1195464.3.1668_2.peg or 1195464.3.3024_2.peg | -
betaine-aldehyde dehydrogenase | betaine aldehyde + H2O + NAD+ -> glycine betaine + 2 H+ + NADH | cytosol | 1.2.1.8 | MC28_RS02960 | -
betaine-aldehyde dehydrogenase | betaine aldehyde + H2O + NADP+ -> glycine betaine + 2 H+ + NADPH | cytosol | 1.2.1.8 | MC28_RS02960 | -
pro-D[c]:oxygen oxidoreductase (deaminating) | O2 + D-proline -> 1-pyrroline-2-carboxylate + Hydrogen peroxide + H+ | cytosol | 1.4.3.3 | MC28_RS10005 | -
Glycine Hydroxymethyltransferase, Reversible | L-serine + 5,6,7,8-Tetrahydrofolate <-> Glycine + H2O + 5,10-Methylenetetrahydrofolate | cytosol | 2.1.2.1 | 1195464.3.4625.peg | -
5-aminolevulinate synthase | Glycine + H+ + Succinyl-CoA -> 5-Amino-4-oxopentanoate + CO2 + CoA | cytosol | 2.3.1.37 | MC28_RS31780 | -
glycine-cleavage complex | Glycine + H+ + Lipoylprotein -> S-Aminomethyldihydrolipoylprotein + CO2 | cytosol | 1.4.4.2 | MC28_RS17420 or MC28_RS17425 | -
glycine cleavage complex | S-Aminomethyldihydrolipoylprotein + 5,6,7,8-Tetrahydrofolate -> Dihydrolipolprotein + 5,10-Methylenetetrahydrofolate + Ammonium | cytosol | 2.1.2.10 | MC28_RS17430 and MC28_RS21090 | -
glycine-cleavage complex | Dihydrolipolprotein + NAD+ -> H+ + Lipoylprotein + NADH | cytosol | 1.8.1.4 | (unknown gene and MC28_RS21090) or (MC28_RS17420 and MC28_RS21090 and MC28_RS17425) | -
glycine C-acetyltransferase irreversible | Acetyl-CoA + Glycine -> L-2-amino-3-oxobutanoic acid + CoA | cytosol | - | 1195464.3.5451_4.peg | -
glycerate dehydrogenase | H+ + 3-hydroxypyruvate + NADH <-> D-glycerate + NAD+ | cytosol | 1.1.1.29 | MC28_RS20675 or MC28_RS03270 | -
Glycerate dehydrogenase (NADP) | H+ + 3-hydroxypyruvate + NADPH <-> D-glycerate + NADP+ | cytosol | 1.1.1.79, 1.1.1.81 | MC28_RS03270 or MC28_RS20675 | -
homoserine dehydrogenase (NADH) | L-homoserine + NAD+ <-> L-Aspartate 4-semialdehyde + H+ + NADH | cytosol | 1.1.1.3 | 1195464.3.1190.peg or 1195464.3.1834.peg or 1195464.3.4712.peg | -
homoserine dehydrogenase (NADPH) | L-homoserine + NADP+ <-> L-Aspartate 4-semialdehyde + H+ + NADPH | cytosol | 1.1.1.3 | 1195464.3.1190.peg or 1195464.3.1834.peg or 1195464.3.4712.peg | -
homoserine kinase | ATP + L-homoserine -> ADP + H+ + O-phosphonato-L-homoserine(2-) | cytosol | 2.7.1.39 | 1195464.3.1192_6.peg | -
Threonine Synthase | H2O + O-phosphonato-L-homoserine(2-) -> phosphate + L-threonine | cytosol | 4.2.3.1 | 1195464.3.1191.peg | -
L-threonine dehydrogenase | NAD+ + L-threonine -> L-2-amino-3-oxobutanoic acid + H+ + NADH | cytosol | 1.1.1.103 | 1195464.3.5452.peg | -
L-Threonine Deaminase | L-threonine -> 2-Oxobutanoate + Ammonium | cytosol | 4.3.1.19 | 1195464.3.1055_3.peg or 1195464.3.5199_1.peg or 1195464.3.6201_2.peg or 1195464.3.6382_2.peg | -
3-Phospho-D-glycerateNAD+ 2-oxidoreductase | 3-Phospho-D-glycerate + NAD+ <-> 3-phosphonatooxypyruvate(3-) + H+ + NADH | cytosol | 1.1.1.95 | 1195464.3.2439.peg | -
Phosphoserine Transaminase | 3-phosphonatooxypyruvate(3-) + L-glutamate -> 2-Oxoglutarate + O-Phospho-L-serine | cytosol | 2.6.1.52 | 1195464.3.2440_2.peg | -
sarcosine oxidase | H2O + O2 + Sarcosine -> formaldehyde + Glycine + Hydrogen peroxide | cytosol | 1.5.3.1 | (MC28_RS10025 or MC28_RS10020) and unknown gene | -
d_Serine deaminase | D-serine -> Ammonium + Pyruvate | cytosol | 4.3.1.18 | MC28_RS04865 | -